A KEGG organism pathway
Organism: Nelumbo nucifera (sacred lotus) (Eukaryotes > Plants > Eudicots > Lotus family) (part 1 of 6)
Derived from the reference map by orthology, which does not show that the pathway is active here.

[Reaction sequence 1 (genes listed for only part of it)]
1. (S)-2,3-Epoxysqualene <=> Cycloartenol (R03200, EC 5.4.99.8). Catalysed by cycloartenol synthase: 104588379, 104589213, 104607389.
2. Cycloartenol <=> 24-Methylidenecycloartanol. Cycloartenol + S-Adenosyl-L-methionine <=> 24-Methylidenecycloartanol + S-Adenosyl-L-homocysteine (R07481, EC 2.1.1.41). Catalysed by sterol 24-C-methyltransferase: SMT1 (104597375).
3. 24-Methylidenecycloartanol <=> 3beta-Hydroxy-4beta,14alpha-dimethyl-9beta,19-cyclo-5alpha-ergost-24(24(1))-en-4alpha-carboxylate. 24-Methylidenecycloartanol + 6 Ferrocytochrome b5 + 3 Oxygen + 6 H+ <=> 3beta-Hydroxy-4beta,14alpha-dimethyl-9beta,19-cyclo-5alpha-ergost-24(24(1))-en-4alpha-carboxylate + 6 Ferricytochrome b5 + 4 H2O (R12377, EC 1.14.18.10). Catalysed by plant 4,4-dimethylsterol C-4alpha-methyl-monooxygenase: 104611228, 104611828.
4. 3beta-Hydroxy-4beta,14alpha-dimethyl-9beta,19-cyclo-5alpha-ergost-24(24(1))-en-4alpha-carboxylate <=> Cycloeucalenone. 3beta-Hydroxy-4beta,14alpha-dimethyl-9beta,19-cyclo-5alpha-ergost-24(24(1))-en-4alpha-carboxylate + NAD+ <=> Cycloeucalenone + NADH + CO2 + H+ (R12371, EC 1.1.1.418). Catalysed by plant 3beta-hydroxysteroid-4alpha-carboxylate 3-dehydrogenase: 104588912, 104605277.
5. Cycloeucalenone <=> Cycloeucalenol. Reaction R12399. No gene is listed for this step.
6. Cycloeucalenol <=> Obtusifoliol (R03775, EC 5.5.1.9). Catalysed by cycloeucalenol cycloisomerase: CPI1 (104591683).
7. Obtusifoliol <=> 4alpha-Methyl-5alpha-ergosta-8,14,24(28)-trien-3beta-ol. Obtusifoliol + 3 [Reduced NADPH---hemoprotein reductase] + 3 Oxygen <=> 4alpha-Methyl-5alpha-ergosta-8,14,24(28)-trien-3beta-ol + Formate + 3 [Oxidized NADPH---hemoprotein reductase] + 4 H2O (R05731, EC 1.14.14.154). Catalysed by sterol 14alpha-demethylase: 104591877, 104592734.
8. 4alpha-Methyl-5alpha-ergosta-8,14,24(28)-trien-3beta-ol <=> 4alpha-Methylfecosterol. 4alpha-Methyl-5alpha-ergosta-8,14,24(28)-trien-3beta-ol + NADPH + H+ <=> 4alpha-Methylfecosterol + NADP+ (R07483, EC 1.3.1.70). Catalysed by Delta14-sterol reductase: FK (104612501).
9. 4alpha-Methylfecosterol <=> 24-Methylenelophenol (R07484, EC 5.3.3.5). Catalysed by cholestenol Delta-isomerase: 104591910, 104592693.
10. 24-Methylenelophenol <=> 24-Ethylidenelophenol. S-Adenosyl-L-methionine + 24-Methylenelophenol <=> S-Adenosyl-L-homocysteine + 24-Ethylidenelophenol (R05776, EC 2.1.1.143). Catalysed by 24-methylenesterol C-methyltransferase: 104603677.
11. 24-Ethylidenelophenol <=> 4alpha-Carboxy-stigmasta-7,24(24(1))-dien-3beta-ol. 24-Ethylidenelophenol + 6 Ferrocytochrome b5 + 3 Oxygen + 6 H+ <=> 4alpha-Carboxy-stigmasta-7,24(24(1))-dien-3beta-ol + 6 Ferricytochrome b5 + 4 H2O (R12379, EC 1.14.18.11). Catalysed by plant 4alpha-monomethylsterol monooxygenase: 104597106, 104601110.
12. 4alpha-Carboxy-stigmasta-7,24(24(1))-dien-3beta-ol <=> Avenastenone. 4alpha-Carboxy-stigmasta-7,24(24(1))-dien-3beta-ol + NAD+ <=> Avenastenone + NADH + CO2 + H+ (R12376, EC 1.1.1.418). Catalysed by plant 3beta-hydroxysteroid-4alpha-carboxylate 3-dehydrogenase: 104588912, 104605277.
13. Avenastenone <=> Delta7-Avenasterol. Reaction R12401. No gene is listed for this step.
14. Delta7-Avenasterol <=> 5-Dehydroavenasterol. Delta7-Avenasterol + 2 Ferrocytochrome b5 + Oxygen + 2 H+ <=> 5-Dehydroavenasterol + 2 Ferricytochrome b5 + 2 H2O (R07486, EC 1.14.19.20). Catalysed by Delta7-sterol 5-desaturase: 104602594, 104602901.
15. 5-Dehydroavenasterol <=> Isofucosterol (R07487, EC 1.3.1.21). Catalysed by 7-dehydrocholesterol reductase: DWF5 (104611738).
16. Isofucosterol <=> beta-Sitosterol. Isofucosterol + NADPH + H+ <=> beta-Sitosterol + NADP+ (R07488, EC 1.3.1.-). Catalysed by Delta24-sterol reductase: DWF1 (104611785).
17. From the product of step 9: 24-Methylenelophenol <=> 3beta-Hydroxyergosta-7,24(24(1))-dien-4alpha-carboxylate. 24-Methylenelophenol + 6 Ferrocytochrome b5 + 3 Oxygen + 6 H+ <=> 3beta-Hydroxyergosta-7,24(24(1))-dien-4alpha-carboxylate + 6 Ferricytochrome b5 + 4 H2O (R12378, EC 1.14.18.11). Catalysed by plant 4alpha-monomethylsterol monooxygenase: 104597106, 104601110.
18. 3beta-Hydroxyergosta-7,24(24(1))-dien-4alpha-carboxylate <=> Episterone. 3beta-Hydroxyergosta-7,24(24(1))-dien-4alpha-carboxylate + NAD+ <=> Episterone + NADH + CO2 + H+ (R12375, EC 1.1.1.418). Catalysed by plant 3beta-hydroxysteroid-4alpha-carboxylate 3-dehydrogenase: 104588912, 104605277.
19. Episterone <=> Episterol. Reaction R12400. No gene is listed for this step.
20. Episterol <=> 5-Dehydroepisterol. Episterol + 2 Ferrocytochrome b5 + Oxygen + 2 H+ <=> 5-Dehydroepisterol + 2 Ferricytochrome b5 + 2 H2O (R07491, EC 1.14.19.20). Catalysed by Delta7-sterol 5-desaturase: 104602594, 104602901.
21. 5-Dehydroepisterol <=> 24-Methylenecholesterol (R07492, EC 1.3.1.21). Catalysed by 7-dehydrocholesterol reductase: DWF5.
22. 24-Methylenecholesterol <=> Campesterol. 24-Methylenecholesterol + NADPH + H+ <=> Campesterol + NADP+ (R07493, EC 1.3.1.-). Catalysed by Delta24-sterol reductase: DWF1.

[Reaction sequence 2 (genes listed for only part of it)]
1. (9Z,12Z,15Z)-Octadecatrienoic acid <=> 13(S)-HPOT. (9Z,12Z,15Z)-Octadecatrienoic acid + Oxygen <=> 13(S)-HPOT (R07869, EC 1.13.11.12). Catalysed by lipoxygenase: LOX6 (104591662), 104597527, 104600542, 104603494, 104603495, 104605310, 104609274.
2. 13(S)-HPOT <=> (9Z,15Z)-(13S)-12,13-Epoxyoctadeca-9,11,15-trienoic acid. 13(S)-HPOT <=> (9Z,15Z)-(13S)-12,13-Epoxyoctadeca-9,11,15-trienoic acid + H2O (R07863, EC 4.2.1.92). Catalysed by hydroperoxide dehydratase: 104595821, 104595823, 104595959, 104601989.
3. (9Z,15Z)-(13S)-12,13-Epoxyoctadeca-9,11,15-trienoic acid <=> (9S,13S,15Z)-12-Oxophyto-10,15-dienoate (R03402, EC 5.3.99.6). Catalysed by allene oxide cyclase: 104603032.
4. (9S,13S,15Z)-12-Oxophyto-10,15-dienoate <=> (9S,13S,15Z)-12-Oxo-10,11-dihydrophyto-15-enoate. (9S,13S,15Z)-12-Oxo-10,11-dihydrophyto-15-enoate + NADP+ <=> (9S,13S,15Z)-12-Oxophyto-10,15-dienoate + NADPH + H+ (R03401, EC 1.3.1.42). Catalysed by 12-oxophytodienoic acid reductase: 104588691, 104589042, OPR3 (104600361).
5. (9S,13S,15Z)-12-Oxo-10,11-dihydrophyto-15-enoate <=> OPC8-CoA. ATP + (9S,13S,15Z)-12-Oxo-10,11-dihydrophyto-15-enoate + CoA <=> AMP + Diphosphate + OPC8-CoA (R07887, EC 6.2.1.-). Catalysed by OPC-8:0 CoA ligase 1: 104587082, 104600985, 104605618.
6. OPC8-CoA <=> trans-2-Enoyl-OPC8-CoA. Reaction R07888. No gene is listed for this step.
7. trans-2-Enoyl-OPC8-CoA <=> 3-Oxo-OPC8-CoA. 3-Hydroxy-OPC8-CoA <=> trans-2-Enoyl-OPC8-CoA + H2O (R07889, EC 4.2.1.17). Catalysed by enoyl-CoA hydratase/3-hydroxyacyl-CoA dehydrogenase: AIM1 (104595160), MFP2 (104598910). Alternatively: 3-Hydroxy-OPC8-CoA + NAD+ <=> 3-Oxo-OPC8-CoA + NADH + H+ (R07890, EC 1.1.1.211, 1.1.1.35). Catalysed by enoyl-CoA hydratase/3-hydroxyacyl-CoA dehydrogenase: AIM1, MFP2.
8. 3-Oxo-OPC8-CoA <=> OPC6-CoA. OPC6-CoA + Acetyl-CoA <=> CoA + 3-Oxo-OPC8-CoA (R07891, EC 2.3.1.16). Catalysed by acetyl-CoA acyltransferase 1: 104587903.
9. OPC6-CoA <=> trans-2-Enoyl-OPC6-CoA. Reaction R07892. No gene is listed for this step.
10. trans-2-Enoyl-OPC6-CoA <=> 3-Oxo-OPC6-CoA. 3-Hydroxy-OPC6-CoA <=> trans-2-Enoyl-OPC6-CoA + H2O (R07893, EC 4.2.1.17). Catalysed by enoyl-CoA hydratase/3-hydroxyacyl-CoA dehydrogenase: AIM1, MFP2. Alternatively: 3-Hydroxy-OPC6-CoA + NAD+ <=> 3-Oxo-OPC6-CoA + NADH + H+ (R07894, EC 1.1.1.211, 1.1.1.35). Catalysed by enoyl-CoA hydratase/3-hydroxyacyl-CoA dehydrogenase: AIM1, MFP2.
11. 3-Oxo-OPC6-CoA <=> OPC4-CoA. OPC4-CoA + Acetyl-CoA <=> CoA + 3-Oxo-OPC6-CoA (R07895, EC 2.3.1.16). Catalysed by acetyl-CoA acyltransferase 1: 104587903.
12. OPC4-CoA <=> trans-2-Enoyl-OPC4-CoA. Reaction R07896. No gene is listed for this step.
13. trans-2-Enoyl-OPC4-CoA <=> 3-Oxo-OPC4-CoA. 3-Hydroxy-OPC4-CoA <=> trans-2-Enoyl-OPC4-CoA + H2O (R07897, EC 4.2.1.17). Catalysed by enoyl-CoA hydratase/3-hydroxyacyl-CoA dehydrogenase: AIM1, MFP2. Alternatively: 3-Hydroxy-OPC4-CoA + NAD+ <=> 3-Oxo-OPC4-CoA + NADH + H+ (R07898, EC 1.1.1.211, 1.1.1.35). Catalysed by enoyl-CoA hydratase/3-hydroxyacyl-CoA dehydrogenase: AIM1, MFP2.
14. 3-Oxo-OPC4-CoA <=> (+)-7-Isojasmonic acid CoA. (+)-7-Isojasmonic acid CoA + Acetyl-CoA <=> CoA + 3-Oxo-OPC4-CoA (R07899, EC 2.3.1.16). Catalysed by acetyl-CoA acyltransferase 1: 104587903.
15. (+)-7-Isojasmonic acid CoA => (+)-7-Isojasmonic acid. Reaction R07902. No gene is listed for this step.

[Reaction sequence 3 (genes listed for only part of it)]
1. L-Phenylalanine <=> trans-Cinnamate. L-Phenylalanine <=> trans-Cinnamate + Ammonia (R00697, EC 4.3.1.24). Catalysed by phenylalanine ammonia-lyase: 104589393, 104595050, 104600622, 104601277.
2. trans-Cinnamate <=> 4-Coumarate. trans-Cinnamate + [Reduced NADPH---hemoprotein reductase] + Oxygen <=> 4-Coumarate + [Oxidized NADPH---hemoprotein reductase] + H2O (R02253, EC 1.14.14.91). Catalysed by trans-cinnamate 4-monooxygenase: 104593756, C4H (104594470), 104601639.
3. New starting compound: L-Tyrosine <=> 4-Coumarate. Reaction R00737. No gene is listed for this step.
4. 4-Coumarate <=> p-Coumaroyl-CoA. ATP + 4-Coumarate + CoA <=> AMP + Diphosphate + p-Coumaroyl-CoA (R01616, EC 6.2.1.12). Catalysed by 4-coumarate--CoA ligase: 104592940, 104592941, 104599133, 104599134, 104600350, 104600409, 104603180, 104604518, 104611494, ACOS5 (104612676).
5. p-Coumaroyl-CoA <=> 4-Hydroxycinnamyl aldehyde. 4-Hydroxycinnamyl aldehyde + CoA + NADP+ <=> p-Coumaroyl-CoA + NADPH + H+ (R01615, EC 1.2.1.44). Catalysed by cinnamoyl-CoA reductase: 104603320, 104610717.
6. 4-Hydroxycinnamyl aldehyde <=> 4-Coumaryl alcohol. 4-Hydroxycinnamyl aldehyde + NADPH + H+ <=> 4-Coumaryl alcohol + NADP+ (R07437, EC 1.1.1.195). Catalysed by cinnamyl-alcohol dehydrogenase: 104586226, 104590534, 104603648, 104607310.
7. From the product of step 4: p-Coumaroyl-CoA <=> 4-Coumaroylshikimate. p-Coumaroyl-CoA + Shikimate <=> CoA + 4-Coumaroylshikimate (R02416, EC 2.3.1.133). Catalysed by shikimate O-hydroxycinnamoyltransferase: 104587191, 104588431, 104588441, 104590687, 104593596, 104593597, 104593598, 104593712, 104595887, SHT (104603237), 104603248, 104609153, 104609155, 104610952.
8. 4-Coumaroylshikimate <=> 5-O-Caffeoylshikimic acid. 4-Coumaroylshikimate + [Reduced NADPH---hemoprotein reductase] + Oxygen <=> 5-O-Caffeoylshikimic acid + [Oxidized NADPH---hemoprotein reductase] + H2O (R06582, EC 1.14.14.96). Catalysed by 5-O-(4-coumaroyl)-D-quinate 3'-monooxygenase: CYP98A3 (104588272).
9. 5-O-Caffeoylshikimic acid <=> Caffeoyl-CoA. 5-O-Caffeoylshikimic acid + CoA <=> Caffeoyl-CoA + Shikimate (R07433, EC 2.3.1.133). Catalysed by shikimate O-hydroxycinnamoyltransferase: 104587191, 104588431, 104588441, 104590687, 104593596, 104593597, 104593598, 104593712, 104595887, SHT, 104603248, 104609153, 104609155, 104610952.
10. Caffeoyl-CoA <=> Feruloyl-CoA. S-Adenosyl-L-methionine + Caffeoyl-CoA <=> S-Adenosyl-L-homocysteine + Feruloyl-CoA (R01942, EC 2.1.1.104). Catalysed by caffeoyl-CoA O-methyltransferase: 104601739, 104606654, 104611136, 104611137.
11. Feruloyl-CoA <=> Coniferyl aldehyde. Coniferyl aldehyde + CoA + NADP+ <=> Feruloyl-CoA + NADPH + H+ (R02193, EC 1.2.1.44). Catalysed by cinnamoyl-CoA reductase: 104603320, 104610717.
12. Coniferyl aldehyde <=> Coniferyl alcohol. Coniferyl alcohol + NADP+ <=> Coniferyl aldehyde + NADPH + H+ (R02593, EC 1.1.1.195). Catalysed by cinnamyl-alcohol dehydrogenase: 104586226, 104590534, 104603648, 104607310.
13. From the product of step 11: Coniferyl aldehyde <=> 5-Hydroxyconiferaldehyde. Coniferyl aldehyde + NADPH + H+ + Oxygen <=> 5-Hydroxyconiferaldehyde + NADP+ + H2O (R06572, EC 1.14.13.-). Catalysed by ferulate-5-hydroxylase: 104602031, 104607532.
14. 5-Hydroxyconiferaldehyde <=> Sinapoyl aldehyde. 5-Hydroxyconiferaldehyde + S-Adenosyl-L-methionine <=> Sinapoyl aldehyde + S-Adenosyl-L-homocysteine (R06576, EC 2.1.1.68). Catalysed by caffeic acid 3-O-methyltransferase / acetylserotonin O-methyltransferase / flavone 3'-O-methyltransferase: OMT1 (104585771), 104590656, 104596816, 104601399, 104604834.
15. Sinapoyl aldehyde <=> Sinapyl alcohol. Sinapyl alcohol + NADP+ <=> Sinapoyl aldehyde + NADPH + H+ (R03918, EC 1.1.1.195). Catalysed by cinnamyl-alcohol dehydrogenase: 104586226, 104590534, 104603648, 104607310.

[Reaction sequence 4]
1. Phytyl diphosphate + Homogentisate <=> 2-Methyl-6-phytylquinol. Phytyl diphosphate + Homogentisate <=> 2-Methyl-6-phytylquinol + Diphosphate + CO2 (R07500, EC 2.5.1.115). Catalysed by homogentisate phytyltransferase / homogentisate geranylgeranyltransferase: 104603204, 104603366.
2. 2-Methyl-6-phytylquinol <=> 2,3-Dimethyl-5-phytylquinol. 2-Methyl-6-phytylquinol + S-Adenosyl-L-methionine <=> 2,3-Dimethyl-5-phytylquinol + S-Adenosyl-L-homocysteine (R07501, EC 2.1.1.295). Catalysed by MPBQ/MSBQ methyltransferase: 104612757, 104613253.
3. 2,3-Dimethyl-5-phytylquinol <=> gamma-Tocopherol (R07502, EC 5.5.1.24). Catalysed by tocopherol cyclase: VTE1 (104595147).
4. gamma-Tocopherol <=> alpha-Tocopherol. S-Adenosyl-L-methionine + gamma-Tocopherol <=> S-Adenosyl-L-homocysteine + alpha-Tocopherol (R07236, EC 2.1.1.95). Catalysed by tocopherol O-methyltransferase: 104590834, 104590835, 104590913, 104611563.
5. From the product of step 1: 2-Methyl-6-phytylquinol <=> delta-Tocopherol (R07503, EC 5.5.1.24). Catalysed by tocopherol cyclase: VTE1.
6. delta-Tocopherol <=> beta-Tocopherol. delta-Tocopherol + S-Adenosyl-L-methionine <=> beta-Tocopherol + S-Adenosyl-L-homocysteine (R07504, EC 2.1.1.95). Catalysed by tocopherol O-methyltransferase: 104590834, 104590835, 104590913, 104611563.
7. From the substrate of step 1: Geranylgeranyl diphosphate + Homogentisate <=> 6-Geranylgeranyl-2-methylbenzene-1,4-diol. Geranylgeranyl diphosphate + Homogentisate <=> Diphosphate + 6-Geranylgeranyl-2-methylbenzene-1,4-diol + CO2 (R10708, EC 2.5.1.116). Catalysed by homogentisate phytyltransferase / homogentisate geranylgeranyltransferase: 104603204, 104603366.
8. 6-Geranylgeranyl-2-methylbenzene-1,4-diol <=> 6-Geranylgeranyl-2,3-dimethylbenzene-1,4-diol. S-Adenosyl-L-methionine + 6-Geranylgeranyl-2-methylbenzene-1,4-diol <=> S-Adenosyl-L-homocysteine + 6-Geranylgeranyl-2,3-dimethylbenzene-1,4-diol (R10710, EC 2.1.1.295). Catalysed by MPBQ/MSBQ methyltransferase: 104612757, 104613253.
9. 6-Geranylgeranyl-2,3-dimethylbenzene-1,4-diol <=> gamma-Tocotrienol. gamma-Tocotrienol <=> 6-Geranylgeranyl-2,3-dimethylbenzene-1,4-diol (R10624, EC 5.5.1.24). Catalysed by tocopherol cyclase: VTE1.
10. gamma-Tocotrienol <=> alpha-Tocotrienol. S-Adenosyl-L-methionine + gamma-Tocotrienol <=> S-Adenosyl-L-homocysteine + alpha-Tocotrienol (R10491, EC 2.1.1.95). Catalysed by tocopherol O-methyltransferase: 104590834, 104590835, 104590913, 104611563.
11. From the product of step 7: 6-Geranylgeranyl-2-methylbenzene-1,4-diol <=> delta-Tocotrienol. delta-Tocotrienol <=> 6-Geranylgeranyl-2-methylbenzene-1,4-diol (R10623, EC 5.5.1.24). Catalysed by tocopherol cyclase: VTE1.
12. delta-Tocotrienol <=> beta-Tocotrienol. S-Adenosyl-L-methionine + delta-Tocotrienol <=> S-Adenosyl-L-homocysteine + beta-Tocotrienol (R10492, EC 2.1.1.95). Catalysed by tocopherol O-methyltransferase: 104590834, 104590835, 104590913, 104611563.

[Reaction sequence 5 (genes listed for only part of it)]
1. Geranylgeranyl diphosphate <=> Prephytoene diphosphate. 2 Geranylgeranyl diphosphate <=> Diphosphate + Prephytoene diphosphate (R02065, EC 2.5.1.32). Catalysed by 15-cis-phytoene synthase: 104606975, 104608100.
2. Prephytoene diphosphate <=> 15-cis-Phytoene. Prephytoene diphosphate <=> Diphosphate + 15-cis-Phytoene (R04218, EC 2.5.1.32). Catalysed by 15-cis-phytoene synthase: 104606975, 104608100.
3. 15-cis-Phytoene <=> 15,9'-dicis-Phytofluene. 15-cis-Phytoene + Plastoquinone <=> 15,9'-dicis-Phytofluene + Plastoquinol (R09653, EC 1.3.5.5). Catalysed by 15-cis-phytoene desaturase: PDS3 (104589429).
4. 15,9'-dicis-Phytofluene <=> 9,15,9'-tricis-zeta-Carotene. 15,9'-dicis-Phytofluene + Plastoquinone <=> 9,15,9'-tricis-zeta-Carotene + Plastoquinol (R09654, EC 1.3.5.5). Catalysed by 15-cis-phytoene desaturase: PDS3.
5. 9,15,9'-tricis-zeta-Carotene <=> 9,9'-dicis-zeta-Carotene (R09655, EC 5.2.1.12). Catalysed by zeta-carotene isomerase: Z-ISO (104589367).
6. 9,9'-dicis-zeta-Carotene <=> 7,9,9'-tricis-Neurosporene. 9,9'-dicis-zeta-Carotene + Quinone <=> 7,9,9'-tricis-Neurosporene + Hydroquinone (R09656, EC 1.3.5.6). Catalysed by zeta-carotene desaturase: ZDS (104596524).
7. 7,9,9'-tricis-Neurosporene <=> 7,9,7',9'-tetracis-Lycopene. 7,9,9'-tricis-Neurosporene + Quinone <=> 7,9,7',9'-tetracis-Lycopene + Hydroquinone (R09658, EC 1.3.5.6). Catalysed by zeta-carotene desaturase: ZDS.
8. 7,9,7',9'-tetracis-Lycopene <=> Lycopene (R07512, EC 5.2.1.13). Catalysed by prolycopene isomerase: CRTISO (104601462).
9. From the product of step 2: 15-cis-Phytoene <=> all-trans-Phytofluene. Reaction R09692. No gene is listed for this step.
10. all-trans-Phytofluene <=> all-trans-zeta-Carotene. all-trans-Phytofluene + Acceptor <=> all-trans-zeta-Carotene + Reduced acceptor (R04787, EC 1.3.5.5). Catalysed by 15-cis-phytoene desaturase: PDS3.
11. all-trans-zeta-Carotene <=> all-trans-Neurosporene. all-trans-zeta-Carotene + Reduced acceptor + Oxygen <=> all-trans-Neurosporene + 2 H2O + Acceptor (R04798, EC 1.3.5.6). Catalysed by zeta-carotene desaturase: ZDS.
12. all-trans-Neurosporene <=> Lycopene. all-trans-Neurosporene + Reduced acceptor + Oxygen <=> Lycopene + Acceptor + 2 H2O (R04800, EC 1.3.5.6). Catalysed by zeta-carotene desaturase: ZDS.

[Reaction sequence 6]
1. D-Ribulose 1,5-bisphosphate <=> 2-Phosphoglycolate + 3-Phospho-D-glycerate. D-Ribulose 1,5-bisphosphate + Oxygen <=> 3-Phospho-D-glycerate + 2-Phosphoglycolate (R03140, EC 4.1.1.39). Catalysed by ribulose-bisphosphate carboxylase large chain: rbcL (10743890); ribulose-bisphosphate carboxylase small chain: 104601969, 104601977, 104602955, 104602957, 104610551.
2. 2-Phosphoglycolate <=> Glycolate. 2-Phosphoglycolate + H2O <=> Glycolate + Orthophosphate (R01334, EC 3.1.3.18). Catalysed by phosphoglycolate phosphatase: PGLP2 (104588702), 104598303.
3. Glycolate + Oxygen <=> Glyoxylate + Hydrogen peroxide (R00475, EC 1.1.3.15). Catalysed by (S)-2-hydroxy-acid oxidase: 104588484, 104588486, 104608127, 104609300, 104609499, 104610780.
4. Hydrogen peroxide <=> Oxygen. 2 Hydrogen peroxide <=> Oxygen + 2 H2O (R00009, EC 1.11.1.6). Catalysed by catalase: 104587122, catalase (104603756).
5. From the product of step 3: Glyoxylate + L-Glutamate <=> 2-Oxoglutarate + Glycine. Glycine + 2-Oxoglutarate <=> Glyoxylate + L-Glutamate (R00372, EC 2.6.1.4, 2.6.1.44). Catalysed by alanine-glyoxylate transaminase / (R)-3-amino-2-methylpropionate-pyruvate transaminase: 104597224, 104602481, AGT2 (104605885); alanine-glyoxylate transaminase / serine-glyoxylate transaminase / serine-pyruvate transaminase: AGT (104611993); glutamate--glyoxylate aminotransferase: 104593113.
* Alternative to step 5: Glyoxylate => Glycine. L-Alanine + Glyoxylate <=> Pyruvate + Glycine (R00369, EC 2.6.1.44). Catalysed by alanine-glyoxylate transaminase / (R)-3-amino-2-methylpropionate-pyruvate transaminase: 104597224, 104602481, AGT2; alanine-glyoxylate transaminase / serine-glyoxylate transaminase / serine-pyruvate transaminase: AGT; glutamate--glyoxylate aminotransferase: 104593113.
6. Glycine <=> L-Serine. 5,10-Methylenetetrahydrofolate + Glycine + H2O <=> Tetrahydrofolate + L-Serine (R00945, EC 2.1.2.1). Catalysed by glycine hydroxymethyltransferase: SHM3 (104587242), 104588452, 104588714, 104595554, 104609082, 104612058, 109114895.
7. L-Serine + Glyoxylate <=> Hydroxypyruvate + Glycine (R00588, EC 2.6.1.45). Catalysed by alanine-glyoxylate transaminase / serine-glyoxylate transaminase / serine-pyruvate transaminase: AGT.
8. Hydroxypyruvate <=> D-Glycerate. D-Glycerate + NAD+ <=> Hydroxypyruvate + NADH + H+ (R01388, EC 1.1.1.29, 1.1.1.81). Catalysed by glycerate dehydrogenase: HPR (104603640); glyoxylate/hydroxypyruvate reductase: 104608357. Alternatively: D-Glycerate + NADP+ <=> Hydroxypyruvate + NADPH + H+ (R01392, EC 1.1.1.79, 1.1.1.81). Catalysed by glyoxylate/hydroxypyruvate reductase: 104608357; glyoxylate/succinic semialdehyde reductase: GLYR2 (104600688), GLYR1 (104612210).
9. D-Glycerate <=> 3-Phospho-D-glycerate. ATP + D-Glycerate <=> ADP + 3-Phospho-D-glycerate (R01514, EC 2.7.1.31). Catalysed by D-glycerate 3-kinase: 104592297, 104595266, 104596985.
10. From the product of step 7: Glycine <=> Ammonia. Glycine + Tetrahydrofolate + NAD+ <=> 5,10-Methylenetetrahydrofolate + Ammonia + CO2 + NADH + H+ (R01221, EC 1.4.1.27). Catalysed by glycine cleavage system P protein (glycine dehydrogenase): 104600737; dihydrolipoyl dehydrogenase: 104593915, 104593916, 104598802, 104605099; glycine cleavage system T protein (aminomethyltransferase): 104588308, 104612758; glycine cleavage system H protein: 104606452, 104610395, 104611005.

[Reaction sequence 7]
1. Pyruvate <=> (S)-2-Acetolactate. (S)-2-Acetolactate + CO2 <=> 2 Pyruvate (R00226, EC 2.2.1.6). Catalysed by acetolactate synthase I/II/III large subunit: 104591180, 104608577, 104609662; acetolactate synthase I/III small subunit: 104586808.
2. (S)-2-Acetolactate <=> 3-Hydroxy-3-methyl-2-oxobutanoic acid (R05071, EC 1.1.1.86). Catalysed by ketol-acid reductoisomerase: 104605687, 104612146.
3. 3-Hydroxy-3-methyl-2-oxobutanoic acid <=> (R)-2,3-Dihydroxy-3-methylbutanoate. (R)-2,3-Dihydroxy-3-methylbutanoate + NADP+ <=> 3-Hydroxy-3-methyl-2-oxobutanoic acid + NADPH + H+ (R04440, EC 1.1.1.86). Catalysed by ketol-acid reductoisomerase: 104605687, 104612146.
* Alternative to steps 2-3: (S)-2-Acetolactate => (R)-2,3-Dihydroxy-3-methylbutanoate. (R)-2,3-Dihydroxy-3-methylbutanoate + NADP+ <=> (S)-2-Acetolactate + NADPH + H+ (R04439, EC 1.1.1.86). Catalysed by ketol-acid reductoisomerase: 104605687, 104612146.
4. (R)-2,3-Dihydroxy-3-methylbutanoate <=> 3-Methyl-2-oxobutanoic acid. (R)-2,3-Dihydroxy-3-methylbutanoate <=> 3-Methyl-2-oxobutanoic acid + H2O (R04441, EC 4.2.1.9). Catalysed by dihydroxy-acid dehydratase: 104587899.
5. 3-Methyl-2-oxobutanoic acid <=> L-Valine. L-Valine + 2-Oxoglutarate <=> 3-Methyl-2-oxobutanoic acid + L-Glutamate (R01214, EC 2.6.1.42). Catalysed by branched-chain amino acid aminotransferase: 104589134, 104607281, 104613172.
6. New starting compound: 2-Oxobutanoate <=> (S)-2-Aceto-2-hydroxybutanoate. Pyruvate + 2-Oxobutanoate <=> (S)-2-Aceto-2-hydroxybutanoate + CO2 (R08648, EC 2.2.1.6). Catalysed by acetolactate synthase I/II/III large subunit: 104591180, 104608577, 104609662; acetolactate synthase I/III small subunit: 104586808.
7. (S)-2-Aceto-2-hydroxybutanoate <=> (R)-3-Hydroxy-3-methyl-2-oxopentanoate (R05069, EC 1.1.1.86). Catalysed by ketol-acid reductoisomerase: 104605687, 104612146.
8. (R)-3-Hydroxy-3-methyl-2-oxopentanoate <=> (R)-2,3-Dihydroxy-3-methylpentanoate. (R)-2,3-Dihydroxy-3-methylpentanoate + NADP+ <=> (R)-3-Hydroxy-3-methyl-2-oxopentanoate + NADPH + H+ (R05068, EC 1.1.1.86). Catalysed by ketol-acid reductoisomerase: 104605687, 104612146.
9. (R)-2,3-Dihydroxy-3-methylpentanoate <=> (S)-3-Methyl-2-oxopentanoic acid. (R)-2,3-Dihydroxy-3-methylpentanoate <=> (S)-3-Methyl-2-oxopentanoic acid + H2O (R05070, EC 4.2.1.9). Catalysed by dihydroxy-acid dehydratase: 104587899.
10. (S)-3-Methyl-2-oxopentanoic acid <=> L-Isoleucine. L-Isoleucine + 2-Oxoglutarate <=> (S)-3-Methyl-2-oxopentanoic acid + L-Glutamate (R02199, EC 2.6.1.42). Catalysed by branched-chain amino acid aminotransferase: 104589134, 104607281, 104613172.

[Reaction sequence 8]
1. 5-Phospho-alpha-D-ribose 1-diphosphate <=> 1-(5-Phospho-D-ribosyl)-ATP. 1-(5-Phospho-D-ribosyl)-ATP + Diphosphate <=> ATP + 5-Phospho-alpha-D-ribose 1-diphosphate (R01071, EC 2.4.2.17). Catalysed by ATP phosphoribosyltransferase: 104611048.
2. 1-(5-Phospho-D-ribosyl)-ATP <=> Phosphoribosyl-AMP. 1-(5-Phospho-D-ribosyl)-ATP + H2O <=> Phosphoribosyl-AMP + Diphosphate (R04035, EC 3.6.1.31). Catalysed by phosphoribosyl-AMP cyclohydrolase / phosphoribosyl-ATP pyrophosphohydrolase: 104602782.
3. Phosphoribosyl-AMP <=> 5-(5-Phospho-D-ribosylaminoformimino)-1-(5-phosphoribosyl)-imidazole-4-carboxamide. Phosphoribosyl-AMP + H2O <=> 5-(5-Phospho-D-ribosylaminoformimino)-1-(5-phosphoribosyl)-imidazole-4-carboxamide (R04037, EC 3.5.4.19). Catalysed by phosphoribosyl-AMP cyclohydrolase / phosphoribosyl-ATP pyrophosphohydrolase: 104602782.
4. 5-(5-Phospho-D-ribosylaminoformimino)-1-(5-phosphoribosyl)-imidazole-4-carboxamide <=> N-(5'-Phospho-D-1'-ribulosylformimino)-5-amino-1-(5''-phospho-D-ribosyl)-4-imidazolecarboxamide (R04640, EC 5.3.1.16). Catalysed by phosphoribosylformimino-5-aminoimidazole carboxamide ribotide isomerase: APG10 (104588671).
5. N-(5'-Phospho-D-1'-ribulosylformimino)-5-amino-1-(5''-phospho-D-ribosyl)-4-imidazolecarboxamide <=> D-erythro-1-(Imidazol-4-yl)glycerol 3-phosphate. N-(5'-Phospho-D-1'-ribulosylformimino)-5-amino-1-(5''-phospho-D-ribosyl)-4-imidazolecarboxamide + L-Glutamine <=> D-erythro-1-(Imidazol-4-yl)glycerol 3-phosphate + 1-(5'-Phosphoribosyl)-5-amino-4-imidazolecarboxamide + L-Glutamate (R04558, EC 4.3.2.10). Catalysed by imidazole glycerol-phosphate synthase: AT-HF (104600724).
6. D-erythro-1-(Imidazol-4-yl)glycerol 3-phosphate <=> 3-(Imidazol-4-yl)-2-oxopropyl phosphate. D-erythro-1-(Imidazol-4-yl)glycerol 3-phosphate <=> 3-(Imidazol-4-yl)-2-oxopropyl phosphate + H2O (R03457, EC 4.2.1.19). Catalysed by imidazoleglycerol-phosphate dehydratase: 104610809.
7. 3-(Imidazol-4-yl)-2-oxopropyl phosphate <=> L-Histidinol phosphate. L-Histidinol phosphate + 2-Oxoglutarate <=> 3-(Imidazol-4-yl)-2-oxopropyl phosphate + L-Glutamate (R03243, EC 2.6.1.9). Catalysed by histidinol-phosphate aminotransferase: 104588574.
8. L-Histidinol phosphate <=> L-Histidinol. L-Histidinol phosphate + H2O <=> L-Histidinol + Orthophosphate (R03013, EC 3.1.3.15). Catalysed by inositol-phosphate phosphatase / L-galactose 1-phosphate phosphatase / histidinol-phosphatase: IMPL2 (104595613).
9. L-Histidinol <=> L-Histidinal. L-Histidinol + NAD+ <=> L-Histidinal + NADH + H+ (R03012, EC 1.1.1.23). Catalysed by histidinol dehydrogenase: HDH (104593575).
10. L-Histidinal <=> L-Histidine. L-Histidinal + H2O + NAD+ <=> L-Histidine + NADH + H+ (R01163, EC 1.1.1.23). Catalysed by histidinol dehydrogenase: HDH.

[Reaction sequence 9]
1. L-Glutamate <=> L-Glutamyl-tRNA(Glu). tRNA(Glu) + L-Glutamate + ATP <=> L-Glutamyl-tRNA(Glu) + Diphosphate + AMP (R05578, EC 6.1.1.17). Catalysed by glutamyl-tRNA synthetase: 104596688, ERS (104606861).
2. L-Glutamyl-tRNA(Glu) <=> (S)-4-Amino-5-oxopentanoate. L-Glutamyl-tRNA(Glu) + NADPH + H+ <=> (S)-4-Amino-5-oxopentanoate + tRNA(Glu) + NADP+ (R04109, EC 1.2.1.70). Catalysed by glutamyl-tRNA reductase: 104595576, 104610544.
3. (S)-4-Amino-5-oxopentanoate <=> 5-Aminolevulinate. 5-Aminolevulinate <=> (S)-4-Amino-5-oxopentanoate (R02272, EC 5.4.3.8). Catalysed by glutamate-1-semialdehyde 2,1-aminomutase: 104591788.
4. 5-Aminolevulinate <=> Porphobilinogen. 2 5-Aminolevulinate <=> Porphobilinogen + 2 H2O (R00036, EC 4.2.1.24). Catalysed by porphobilinogen synthase: HEMB1 (104597834).
5. Porphobilinogen <=> Hydroxymethylbilane. 4 Porphobilinogen + H2O <=> Hydroxymethylbilane + 4 Ammonia (R00084, EC 2.5.1.61). Catalysed by hydroxymethylbilane synthase: HEMC (104610973).
6. Hydroxymethylbilane <=> Uroporphyrinogen III. Hydroxymethylbilane <=> Uroporphyrinogen III + H2O (R03165, EC 4.2.1.75). Catalysed by uroporphyrinogen-III synthase: HEMD (104605667).
7. Uroporphyrinogen III <=> Coproporphyrinogen III. Uroporphyrinogen III <=> Coproporphyrinogen III + 4 CO2 (R03197, EC 4.1.1.37). Catalysed by uroporphyrinogen decarboxylase: HEME1 (104592094), HEME2 (104594534).
8. Coproporphyrinogen III <=> Protoporphyrinogen IX. Coproporphyrinogen III + Oxygen <=> Protoporphyrinogen IX + 2 CO2 + 2 H2O (R03220, EC 1.3.3.3). Catalysed by coproporphyrinogen III oxidase: 104599771.
9. Protoporphyrinogen IX <=> Protoporphyrin. Protoporphyrinogen IX + 3 Oxygen <=> Protoporphyrin + 3 Hydrogen peroxide (R03222, EC 1.3.3.4). Catalysed by protoporphyrinogen/coproporphyrinogen III oxidase: 104585578, HEMG2 (104592929).
10. Protoporphyrin <=> Heme. Protoporphyrin + Fe2+ <=> Heme + 2 H+ (R00310, EC 4.98.1.1). Catalysed by protoporphyrin/coproporphyrin ferrochelatase: FC2 (104599663), 104600654, FC1 (104600774).

[Reaction sequence 10]
1. Chorismate <=> Isochorismate (R01717, EC 5.4.4.2). Catalysed by menaquinone-specific isochorismate synthase: 104596869; isochorismate synthase / 2-succinyl-5-enolpyruvyl-6-hydroxy-3-cyclohexene-1-carboxylate synthase / 2-succinyl-6-hydroxy-2,4-cyclohexadiene-1-carboxylate synthase / o-succinylbenzoate synthase: PHYLLO (104597836).
2. Isochorismate <=> 2-Succinyl-5-enolpyruvyl-6-hydroxy-3-cyclohexene-1-carboxylate. Isochorismate + 2-Oxoglutarate <=> 2-Succinyl-5-enolpyruvyl-6-hydroxy-3-cyclohexene-1-carboxylate + CO2 (R08165, EC 2.2.1.9). Catalysed by isochorismate synthase / 2-succinyl-5-enolpyruvyl-6-hydroxy-3-cyclohexene-1-carboxylate synthase / 2-succinyl-6-hydroxy-2,4-cyclohexadiene-1-carboxylate synthase / o-succinylbenzoate synthase: PHYLLO.
3. 2-Succinyl-5-enolpyruvyl-6-hydroxy-3-cyclohexene-1-carboxylate <=> (1R,6R)-6-Hydroxy-2-succinylcyclohexa-2,4-diene-1-carboxylate. 2-Succinyl-5-enolpyruvyl-6-hydroxy-3-cyclohexene-1-carboxylate <=> (1R,6R)-6-Hydroxy-2-succinylcyclohexa-2,4-diene-1-carboxylate + Pyruvate (R08166, EC 4.2.99.20). Catalysed by isochorismate synthase / 2-succinyl-5-enolpyruvyl-6-hydroxy-3-cyclohexene-1-carboxylate synthase / 2-succinyl-6-hydroxy-2,4-cyclohexadiene-1-carboxylate synthase / o-succinylbenzoate synthase: PHYLLO.

This pathway is Biosynthesis of secondary metabolites - Nelumbo nucifera (sacred lotus).
KEGG pathway nnu01110
Class: Pathway map
